Cardiolipin Biosynthesis CL(18:1(9Z)/14:0/18:4(6Z,9Z,12Z,15Z)/16:0) (SMP0651809)

Organism: Rattus norvegicus
Category: Metabolite Pathway / Metabolic
Propagated by homology from SMP0213928

Description
Cardiolipin (CL) is an important component of the inner mitochondrial membrane where it constitutes about 20% of the total lipid composition. It is essential for the optimal function of numerous enzymes that are involved in mitochondrial energy metabolism (Wikipedia). Cardiolipin biosynthesis occurs mainly in the mitochondria, but there also exists an alternative synthesis route for CDP-diacylglycerol that takes place in the endoplasmic reticulum. This second route may supplement this pathway. All membrane-localized enzymes are coloured dark green in the image. First, dihydroxyacetone phosphate (or glycerone phosphate) from glycolysis is used by the cytosolic enzyme glycerol-3-phosphate dehydrogenase [NAD(+)] to synthesize sn-glycerol 3-phosphate. Second, the mitochondrial outer membrane enzyme glycerol-3-phosphate acyltransferase esterifies an acyl-group to the sn-1 position of sn-glycerol 3-phosphate to form 1-acyl-sn-glycerol 3-phosphate (lysophosphatidic acid or LPA). Third, the enzyme 1-acyl-sn-glycerol-3-phosphate acyltransferase converts LPA into phosphatidic acid (PA or 1,2-diacyl-sn-glycerol 3-phosphate) by esterifying an acyl-group to the sn-2 position of the glycerol backbone. PA is then transferred to the inner mitochondrial membrane to continue cardiolipin synthesis. Fourth, magnesium-dependent phosphatidate cytidylyltransferase catalyzes the conversion of PA into CDP-diacylglycerol. Fifth, CDP-diacylglycerol--glycerol-3-phosphate 3-phosphatidyltransferase synthesizes phosphatidylglycerophosphate (PGP). Sixth, phosphatidylglycerophosphatase and protein-tyrosine phosphatase dephosphorylates PGP to form phosphatidylglycerol (PG). Last, cardiolipin synthase catalyzes the synthesis of cardiolipin by transferring a phosphatidyl group from a second CDP-diacylglycerol to PG. It requires a divalent metal cation cofactor.

References
PMID 15057822, PMID 22673903, PMID 15489334, PMID 15632090